alpha-Linolenic acid metabolism in Shewanella baltica OS117
Subsystem of Path2Models BMID000000142363, a genome-scale metabolic model of Shewanella baltica OS117. It holds 2 reactions and 1 gene.
The model assigns no subsystems; reactions are grouped by the KEGG pathway of their KEGG reaction, so a group may be only a fragment of its pathway. Arrows are two-way because the pipeline did not curate directions.

1. R07859 (MNXR48832_i), EC 3.1.1.4
   alpha-linolenate + 1-acylglycerophosphocholine <=> a 1,2-diacyl-sn-glycero-3-phosphocholine + H2O  (intracellular)
   Genes: Sbal117_3550

2. R07860 (MNXR60536_i), EC 3.1.1.32
   2-acylglycerophosphocholine + alpha-linolenate <=> a 1,2-diacyl-sn-glycero-3-phosphocholine + H2O  (intracellular)
   Genes: Sbal117_3550